One subsystem of Oxford Tomato Core Model (rtsantos3/RiceMM), a genome-scale metabolic model of an organism or community that the file does not name: 4 reactions.

1. GLUCOKIN-RXN:Glucokinase, EC 2.7.1.2
   0.65 ATP + beta-D-Glucose + 0.35 aATP => GLC-6-P + 0.85 H+ + 0.5 aADP + 0.5 ADP  (cytoplasm)

2. PHOSPHOGLUCMUT-RXN:Phosphoglucomutase, EC 5.4.2.2
   GLC-1-P <=> GLC-6-P  (cytoplasm)

3. GLUCOKIN-RXN:Glucokinase, EC 2.7.1.2
   0.1 aATP + 0.9 ATP + beta-D-Glucose => 0.9 H+ + 0.8 ADP + 0.2 aADP + GLC-6-P  (plastid)

4. PHOSPHOGLUCMUT-RXN:Phosphoglucomutase, EC 5.4.2.2
   GLC-1-P <=> GLC-6-P  (plastid)

Subsystem: glucose and glucose-1-phosphate degradation